A KEGG organism pathway
Organism: Paludibacterium flexuosum (Prokaryotes > Bacteria > Betaproteobacteria > Paludibacterium)
Derived from the reference map by orthology, which does not show that the pathway is active here.
Only part of this genome's gene assignments is listed here.

Reaction sequence 1 (genes listed for only part of it):
(1) IMP => N6-(1,2-Dicarboxyethyl)-AMP. Reaction R01135.
(2) N6-(1,2-Dicarboxyethyl)-AMP => AMP. N6-(1,2-Dicarboxyethyl)-AMP <=> Fumarate + AMP (R01083, EC 4.3.2.2). Catalysed by adenylosuccinate lyase: purB (THUN1379_28190).
(3) AMP <=> ADP. Reaction R00127 or R00333.
(4) ADP <=> ATP. ATP + NDP <=> ADP + Nucleoside triphosphate (R00331, EC 2.7.4.6). Catalysed by nucleoside-diphosphate kinase: ndk (THUN1379_33210).

Reaction sequence 2 (genes listed for only part of it):
(1) ADP => dADP. Reaction R02017.
(2) dADP <=> dATP. ATP + dADP <=> ADP + dATP (R01137, EC 2.7.4.6). Catalysed by nucleoside-diphosphate kinase: ndk.
(3) New starting compound: GDP => dGDP. Reaction R02019.
(4) dGDP <=> dGTP. ATP + dGDP <=> ADP + dGTP (R01857, EC 2.7.4.6). Catalysed by nucleoside-diphosphate kinase: ndk.
(5) New starting compound: CDP => dCDP. Reaction R02024.
(6) dCDP <=> dCTP. ATP + dCDP <=> ADP + dCTP (R02326, EC 2.7.4.6). Catalysed by nucleoside-diphosphate kinase: ndk.
(7) New starting compound: UDP <=> dUDP. Reaction R02018.
(8) dUDP <=> dUTP. ATP + dUDP <=> ADP + dUTP (R02331, EC 2.7.4.6). Catalysed by nucleoside-diphosphate kinase: ndk.

Reaction sequence 3 (genes listed for only part of it):
(1) IMP => Xanthosine 5'-phosphate. Reaction R01130.
(2) Xanthosine 5'-phosphate => GMP. ATP + Xanthosine 5'-phosphate + Ammonia <=> AMP + Diphosphate + GMP (R01230, EC 6.3.5.2). Catalysed by GMP synthase (glutamine-hydrolysing): guaA (THUN1379_14010). Alternatively: ATP + Xanthosine 5'-phosphate + L-Glutamine + H2O <=> AMP + Diphosphate + GMP + L-Glutamate (R01231, EC 6.3.5.2). Catalysed by GMP synthase (glutamine-hydrolysing): guaA.
(3) GMP <=> GDP. Reaction R00332.
(4) GDP <=> GTP. ATP + GDP <=> ADP + GTP (R00330, EC 2.7.4.6). Catalysed by nucleoside-diphosphate kinase: ndk.

Reaction sequence 4 (genes listed for only part of it):
(1) UMP <=> UDP. ATP + UMP <=> ADP + UDP (R00158, EC 2.7.4.22). Catalysed by uridylate kinase: pyrH (THUN1379_05080).
(2) UDP <=> UTP. ATP + UDP <=> ADP + UTP (R00156, EC 2.7.4.6). Catalysed by nucleoside-diphosphate kinase: ndk.
(3) UTP => CTP. Reaction R00571 or R00573.
(4) CTP <=> CDP. ATP + CDP <=> ADP + CTP (R00570, EC 2.7.4.6). Catalysed by nucleoside-diphosphate kinase: ndk.

Further reactions:
  dTMP => dTDP. ATP + dTMP <=> ADP + dTDP (R02094, EC 2.7.4.9). Catalysed by dTMP kinase: tmk (THUN1379_29450).
  dTDP <=> dTTP. ATP + dTDP <=> ADP + dTTP (R02093, EC 2.7.4.6). Catalysed by nucleoside-diphosphate kinase: ndk.
  Adenine <=> AMP. AMP + Diphosphate <=> Adenine + 5-Phospho-alpha-D-ribose 1-diphosphate (R00190, EC 2.4.2.7). Catalysed by adenine phosphoribosyltransferase: THUN1379_28740.
  GMP => IMP. IMP + Ammonia + NADP+ <=> GMP + NADPH + H+ (R01134, EC 1.7.1.7). Catalysed by GMP reductase: guaC (THUN1379_07700).
  Uracil => UMP. UMP + Diphosphate <=> Uracil + 5-Phospho-alpha-D-ribose 1-diphosphate (R00966, EC 2.4.2.9). Catalysed by uracil phosphoribosyltransferase: upp (THUN1379_29690).
  Uridine => UMP. ATP + Uridine <=> ADP + UMP (R00964, EC 2.7.1.48). Catalysed by uridine kinase: udk (THUN1379_15620).
  Uridine => UMP. GTP + Uridine <=> GDP + UMP (R00968, EC 2.7.1.48). Catalysed by uridine kinase: udk.
  Cytidine => CMP. ATP + Cytidine <=> ADP + CMP (R00513, EC 2.7.1.48). Catalysed by uridine kinase: udk.
  Cytidine => CMP. GTP + Cytidine <=> GDP + CMP (R00517, EC 2.7.1.48). Catalysed by uridine kinase: udk.
  dUMP => dUDP. ATP + dUMP <=> ADP + dUDP (R02098, EC 2.7.4.9). Catalysed by dTMP kinase: tmk.
  dCTP => dUTP. dCTP + H2O <=> dUTP + Ammonia (R02325, EC 3.5.4.13). Catalysed by dCTP deaminase: dcd (THUN1379_00670).
  dIDP <=> dITP. ATP + dIDP <=> ADP + dITP (R03530, EC 2.7.4.6). Catalysed by nucleoside-diphosphate kinase: ndk.
  IDP <=> ITP. ATP + IDP <=> ADP + ITP (R00722, EC 2.7.4.6). Catalysed by nucleoside-diphosphate kinase: ndk.

This pathway is Nucleotide metabolism - Paludibacterium flexuosum.
KEGG pathway pflx01232
Class: Pathway map

Modules complete in this genome:
  Adenine ribonucleotide biosynthesis, IMP => ADP,ATP (M00049)
